One subsystem of BU_carveme_hom (zimmmermann-kogadeeva-group/GEMsembler), a genome-scale metabolic model of an organism or community that the file does not name: 11 reactions and 4 genes.
The model file names no subsystems; reactions are grouped by the subsystem or pathway that their identifiers have in BiGG, VMH, KEGG or MetaCyc, so a group may be only a fragment of its pathway.

1. TNT nitroreductase 4 Hydroxylamino 2 6 dinitrotoluene
   H+ + 2 Nicotinamide adenine dinucleotide phosphate - reduced + 2 4 6 Trinitrotoluene → 4 Hydroxylamino 2 6 dinitrotoluene + H2O + 2 Nicotinamide adenine dinucleotide phosphate  (cytosol)
   Genes: WP_005827141.1

2. 2 4 6 dinitrotoluene meisenheimer dihydrideTNT derived hydroxylamines condensation
   4 Hydroxylamino 2 6 dinitrotoluene + 2 4 6 trinitrotoluene Meisenheimer dihydride complex → N N bis 3 5 dinitrotolyl amine + H2O + Nitrite  (cytosol)
   Genes: none (spontaneous)

3. N N bis 3 5 dinitrotolyl  amine extrusion pump
   N N bis 3 5 dinitrotolyl amine [cytosol] + H+ [periplasm] → N N bis 3 5 dinitrotolyl amine [extracellular space] + H+ [cytosol]
   Genes: WP_005827794.1 and WP_005827796.1 and WP_005827798.1

4. TNT nitroreductase 4 Hydroxylamino 2 6 dinitrotoluene
   H+ + 2 Nicotinamide adenine dinucleotide - reduced + 2 4 6 Trinitrotoluene → 4 Hydroxylamino 2 6 dinitrotoluene + H2O + 2 Nicotinamide adenine dinucleotide  (cytosol)
   Genes: WP_005827141.1

5. TNT nitroreductase 2 Hydroxylamino 4 6 dinitrotoluene
   H+ + 2 Nicotinamide adenine dinucleotide phosphate - reduced + 2 4 6 Trinitrotoluene → 2 Hydroxylamino 4 6 dinitrotoluene + H2O + 2 Nicotinamide adenine dinucleotide phosphate  (cytosol)
   Genes: WP_005827141.1

6. 2 4 6 dinitrotoluene meisenheimer dihydrideTNT derived hydroxylamines condensation
   2 Hydroxylamino 4 6 dinitrotoluene + 2 4 6 trinitrotoluene Meisenheimer dihydride complex → N 2 methyl 3 5 dinitrophenyl 4 methyl 3 5 dinitroaniline + H2O + Nitrite  (cytosol)
   Genes: none (spontaneous)

7. N  2 methyl 3 5 dinitrophenyl  4 methyl 3 5 dinitroaniline extrusion pump
   N 2 methyl 3 5 dinitrophenyl 4 methyl 3 5 dinitroaniline [cytosol] + H+ [periplasm] → N 2 methyl 3 5 dinitrophenyl 4 methyl 3 5 dinitroaniline [extracellular space] + H+ [cytosol]
   Genes: WP_005827794.1 and WP_005827796.1 and WP_005827798.1

8. TNT nitroreductase 2 Hydroxylamino 4 6 dinitrotoluene
   H+ + 2 Nicotinamide adenine dinucleotide - reduced + 2 4 6 Trinitrotoluene → 2 Hydroxylamino 4 6 dinitrotoluene + H2O + 2 Nicotinamide adenine dinucleotide  (cytosol)
   Genes: WP_005827141.1

9. TNT nitroreductase Meisenheimer monohydride complex forming
   H+ + Nicotinamide adenine dinucleotide phosphate - reduced + 2 2 4 6 Trinitrotoluene → Nicotinamide adenine dinucleotide phosphate + 2 2 4 6 Trinitrotoluene Meisenheimer monohydride complex  (cytosol)

10. TNT nitroreductase Meisenheimer dihydride complex forming
   H+ + Nicotinamide adenine dinucleotide phosphate - reduced + 2 2 4 6 Trinitrotoluene Meisenheimer monohydride complex → Nicotinamide adenine dinucleotide phosphate + 2 2 4 6 trinitrotoluene Meisenheimer dihydride complex  (cytosol)

11. 2 4 6 trinitrotoluene extrusion pump
   H+ [periplasm] + 2 4 6 Trinitrotoluene [cytosol] → H+ [cytosol] + 2 4 6 Trinitrotoluene [extracellular space]
   Genes: WP_005827794.1 and WP_005827796.1 and WP_005827798.1

Subsystem: Xenobiotic tolerance